Path2Models BMID000000140320: Methane metabolism
Organism: Listeria monocytogenes serotype 1/2a (strain 08-5578)
24 reactions and 54 genes.
The model assigns no subsystems; reactions are grouped by the KEGG pathway of their KEGG reaction, so a group may be only a fragment of its pathway. Arrows are two-way because the pipeline did not curate directions.

1. D-fructose-1,6-bisphosphate D-glyceraldehyde-3-phosphate-lyase (glycerone-phosphate-forming), EC 4.1.2.13
   D-fructofuranose 1,6-bisphosphate(4-) ⇌ D-glyceraldehyde 3-phosphate + glycerone phosphate  (intracellular)
   Genes: LM5578_0394 or LM5578_2336 or LM5578_2337 or LM5578_2751 or MetaCyc_GJ8G_2806_MONOMER
   KEGG R01068, R01070

2. ATP:glycerone phosphotransferase, EC 2.7.1.29
   H(+) + ADP + glycerone phosphate ⇌ ATP + glycerone  (intracellular)
   Genes: LM5578_0164 or LM5578_0165 or LM5578_0382 or LM5578_0383
   KEGG R01011

3. ATP:D-fructose-6-phosphate 1-phosphotransferase, EC 2.7.1.11
   H(+) + D-fructofuranose 1,6-bisphosphate(4-) + ADP ⇌ ATP + beta-D-fructofuranose 6-phosphate(2-)  (intracellular)
   Genes: LM5578_1717 or LM5578_0909 or MetaCyc_GJ8G_1720_MONOMER
   KEGG R00756, R04779

4. D-Fructose-1,6-bisphosphate 1-phosphohydrolase, EC 3.1.3.11
   H2O + D-fructofuranose 1,6-bisphosphate(4-) ⇌ beta-D-fructofuranose 6-phosphate(2-) + phosphate  (intracellular)
   Genes: LM5578_0909 or LM5578_1717 or MetaCyc_GJ8G_912_MONOMER
   KEGG R00762, R04780

5. 3-Phosphoserine:2-oxoglutarate aminotransferase, EC 2.6.1.52
   2-oxoglutarate + O-phospho-L-serine ⇌ 3-phospho-hydroxypyruvate + L-glutamate  (intracellular)
   Genes: LM5578_0032 or MetaCyc_GJ8G_33_MONOMER
   KEGG R04173

6. 3-Phospho-D-glycerate:NAD+ 2-oxidoreductase, EC 1.1.1.95
   H(+) + NADH(2-) + 3-phospho-hydroxypyruvate ⇌ 3-phospho-D-glycerate + NAD(+)  (intracellular)
   Genes: LM5578_0033 or MetaCyc_GJ8G_34_MONOMER
   KEGG R01513

7. 2-Phospho-D-glycerate 2,3-phosphomutase, EC 5.4.2.1, 5.4.2.4
   3-phospho-D-glycerate ⇌ 2-phospho-D-glycerate  (intracellular)
   Genes: LM5578_0313 or LM5578_0540 or LM5578_0584 or LM5578_0585 or LM5578_0988 or LM5578_1379 or LM5578_2408 or LM5578_2651 or MetaCyc_GJ8G_2705_MONOMER
   KEGG R01518

8. 2-phospho-D-glycerate hydro-lyase (phosphoenolpyruvate-forming), EC 4.2.1.11
   H2O + phosphoenolpyruvate ⇌ 2-phospho-D-glycerate  (intracellular)
   Genes: LM5578_2650 or MetaCyc_GJ8G_2704_MONOMER
   KEGG R00658

9. ATP:(R)-glycerate 2-phosphotransferase, EC 2.7.1.165, 2.7.1.31
   H(+) + 2-phospho-D-glycerate + ADP ⇌ D-glycerate + ATP  (intracellular)
   Genes: MetaCyc_GJ8G_124_MONOMER
   KEGG R08572

10. (S)-malate:NAD+ oxidoreductase, EC 1.1.1.299, 1.1.1.37, 1.1.1.38
   H(+) + NADH(2-) + oxaloacetate ⇌ NAD(+) + (S)-malate  (intracellular)
   Genes: LM5578_1679 or MetaCyc_GJ8G_2868_MONOMER or MetaCyc_GJ8G_1682_MONOMER
   KEGG R00342

11. Formate:NAD+ oxidoreductase, EC 1.2.1.2
   formate + NAD(+) ⇌ NADH(2-) + CO(2)  (intracellular)
   Genes: LM5578_2783
   KEGG R00519

12. pyruvate:ferredoxin 2-oxidoreductase (CoA-acetylating), EC 1.2.7.-, 1.2.7.1
   H(+) + CO(2) + reduced ferredoxin + acetyl-CoA(4-) ⇌ CoA + oxidized ferredoxin + pyruvate  (intracellular)
   Genes: LM5578_1135 or LM5578_1136 or LM5578_1137 or LM5578_1138 or LM5578_1511 or LM5578_1547 or LM5578_2118 or LM5578_0908
   KEGG R01196

13. ATP:pyruvate,water phosphotransferase, EC 2.7.9.2
   H2O + pyruvate + ATP ⇌ 2 H(+) + AMP + phosphoenolpyruvate + phosphate  (intracellular)
   Genes: LM5578_0444 or LM5578_1716 or MetaCyc_GJ8G_448_MONOMER
   KEGG R00199

14. formate:NADP+ oxidoreductase, EC 1.2.1.2, 1.2.1.43
   formate + NADP(+) ⇌ CO(2) + NADPH  (intracellular)
   Genes: LM5578_2783
   KEGG R00134

15. methanol:NAD+ oxidoreductase, EC 1.1.1.244
   H(+) + NADH(2-) + formaldehyde ⇌ methanol + NAD(+)  (intracellular)
   Genes: LM5578_0074
   KEGG R00605

16. Methanol:oxygen oxidereductase, EC 1.1.3.13
   hydrogen peroxide + formaldehyde ⇌ methanol + dioxygen  (intracellular)
   Genes: LM5578_0074
   KEGG R00608

17. methanol:ferricytochrome-c oxidoreductase, EC 1.1.2.7
   2 H(+) + 2 ferrocytochrome c + formaldehyde ⇌ methanol + 2 ferricytochrome c  (intracellular)
   Genes: LM5578_0074
   KEGG R01146

18. acetyl-CoA:phosphate acetyltransferase, EC 2.3.1.8
   CoA + acetyl phosphate(2-) ⇌ acetyl-CoA(4-) + phosphate  (intracellular)
   Genes: LM5578_2305 or MetaCyc_GJ8G_2336_MONOMER
   KEGG R00230

19. Acetate:CoA ligase (AMP-forming), EC 6.2.1.1
   diphosphate(3-) + AMP + acetyl-CoA(4-) ⇌ CoA + acetate + ATP  (intracellular)
   Genes: LM5578_0140
   KEGG R00235

20. ATP:acetate phosphotransferase, EC 2.7.2.1, 2.7.2.15
   acetyl phosphate(2-) + ADP ⇌ acetate + ATP  (intracellular)
   Genes: LM5578_1241 or LM5578_1727 or MetaCyc_GJ8G_1730_MONOMER
   KEGG R00315

21. O-phospho-L-serine phosphohydrolase, EC 3.1.3.2, 3.1.3.26, 3.1.3.3, 3.1.3.8
   H2O + O-phospho-L-serine ⇌ L-serine + phosphate  (intracellular)
   KEGG R00582

22. 5,10-Methylenetetrahydrofolate:glycine hydroxymethyltransferase, EC 2.1.2.1
   (6R)-5,10-methylenetetrahydrofolate + H2O + glycine ⇌ L-serine + (6S)-5,6,7,8-tetrahydrofolate  (intracellular)
   Genes: LM5578_2734 or LM5578_1487 or MetaCyc_GJ8G_2789_MONOMER
   KEGG R00945

23. 5,10-methylenetetrahydromethanopterin:glycine hydroxymethyltransferase, EC 2.1.2.-, 2.1.2.1
   H2O + glycine + 5,10-methylenetetrahydromethanopterin(3-) ⇌ L-serine + 5,6,7,8-tetrahydromethanopterin(3-)  (intracellular)
   Genes: LM5578_2734
   KEGG R09099

24. L-Serine:glyoxylate aminotransferase, EC 2.6.1.45
   L-serine + glyoxylate ⇌ glycine + 3-hydroxypyruvate  (intracellular)
   Genes: LM5578_2734
   KEGG R00588

Genes: LM5578_0394, LM5578_2336, LM5578_2337, LM5578_2751, MetaCyc_GJ8G_2806_MONOMER, LM5578_2650, MetaCyc_GJ8G_2704_MONOMER, LM5578_0313, LM5578_0540, LM5578_0584, LM5578_0585, LM5578_0988, LM5578_1379, LM5578_2408, LM5578_2651, MetaCyc_GJ8G_2705_MONOMER, LM5578_1717, LM5578_0909, MetaCyc_GJ8G_1720_MONOMER, MetaCyc_GJ8G_912_MONOMER, LM5578_0140, LM5578_1679, MetaCyc_GJ8G_2868_MONOMER, MetaCyc_GJ8G_1682_MONOMER, LM5578_0033, MetaCyc_GJ8G_34_MONOMER, LM5578_0032, MetaCyc_GJ8G_33_MONOMER, LM5578_2734, LM5578_1487, MetaCyc_GJ8G_2789_MONOMER, LM5578_2305, MetaCyc_GJ8G_2336_MONOMER, LM5578_1241, LM5578_1727, MetaCyc_GJ8G_1730_MONOMER, LM5578_0164, LM5578_0165, LM5578_0382, LM5578_0383, LM5578_0444, LM5578_1716, MetaCyc_GJ8G_448_MONOMER, LM5578_2783, LM5578_0074, LM5578_1135, LM5578_1136, LM5578_1137, LM5578_1138, LM5578_1511, LM5578_1547, LM5578_2118, LM5578_0908, MetaCyc_GJ8G_124_MONOMER